Lysine biosynthesis in an organism or community that the file does not name
Subsystem of allOutput (diCenzo-GC/Rhizobium_review_article), a genome-scale metabolic model of an organism or community that the file does not name. It holds 8 reactions and 13 genes.
The model file names no subsystems; reactions are grouped by the subsystem or pathway that their identifiers have in BiGG, VMH, KEGG or MetaCyc, so a group may be only a fragment of its pathway.

reaction | equation | compartment | EC | gene rule | PMID
Dihydrodipicolinate reductase | NADP + tetrahydrodipicolinate ⇌ NADPH + H+ + Dihydrodipicolinate | cytosol | 1.3.1.26 | smc02837 | -
2 3 4 5-tetrahydropyridine-2-carboxylate N-succinyltransferase | H2O + Succinyl-CoA + tetrahydrodipicolinate ⇌ CoA + N-Succinyl-L-2-amino-6-oxopimelate | cytosol | 2.3.1.117 | smc01732 | -
N-Succinyl-L-2,6-diaminoheptanedioate:2-ocoglytarate | L-Glutamate + N-Succinyl-L-2-amino-6-oxopimelate → 2-Oxoglutarate + N-Succinyl-L-2,6-diaminopimelate | cytosol | 2.6.1.17 | smc02138 or smb21186 or smb20277 or smb20379 or smb20973 or smb20423 | -
Succinyl-diaminopimelate desuccinylase | H2O + N-Succinyl-L-2,6-diaminopimelate ⇌ Succinate + LL-2,6-Diaminopimelate | cytosol | 3.5.1.18 | smc01096 | -
Diaminopimelate epimerase | LL-2,6-Diaminopimelate ⇌ meso-2,6-Diaminopimelate | cytosol | 5.1.1.7 | smc03856 | -
Diaminopimelate decarboxylase (DAP decarboxylate) | H+ + meso-2,6-Diaminopimelate → CO2 + L-Lysine | cytosol | 4.1.1.20 | smc00723 | -
UDP-N-acetylmuramoylalanyl-D-glutamate--2 6-diaminopimelate ligase | ATP + meso-2,6-Diaminopimelate + UDP-N-acetylmuramoyl-L-alanyl-D-glutamate → ADP + Phosphate + H+ + UDP-N-acetylmuramoyl-L-alanyl-D-gamma-glutamyl-meso-2-6-diaminopimelate | cytosol | 6.3.2.13 | smc01861 | -
UDP-N-acetylmuramoylalanyl-D-glutamyl-2 6-diaminopimelate--D-alanyl-D-alanine ligase | ATP + Ala-Ala + UDP-N-acetylmuramoyl-L-alanyl-D-gamma-glutamyl-meso-2-6-diaminopimelate → ADP + Phosphate + H+ + UDP-N-acetylmuramoyl-L-alanyl-D-glutamyl-6-carboxy-L-lysyl-D-alanyl- D-alanine | cytosol | 6.3.2.10, 6.3.2.15 | smc01862 | -